Phosphonate and phosphinate metabolism in Prevotella intermedia
Subsystem of 28131.19 (emmamglass/ProbioticsAndWomensHealth), a genome-scale metabolic model of Prevotella intermedia. It holds 3 reactions and 3 genes.
The model file names no subsystems; reactions are grouped by the subsystem or pathway that their identifiers have in BiGG, VMH, KEGG or MetaCyc, so a group may be only a fragment of its pathway.
Identifiers like smaz:LH19_15825 are KEGG genes, often of other species, which seem to stand in for this genome's matching genes.

1. Phosphonoacetate phosphonohydrolase (rxn00228_c), EC 3.11.1.2
   Fosfonet + H2O → Acetate + Phosphate + H+  (cytosol)
   Genes: smaz:LH19_15825

2. CTP:choline-phosphate cytidylyltransferase (rxn01885_c), EC 2.7.7.15
   2-Trimethylaminoethylphosphonate + CTP ⇌ CMP-2-trimethylaminoethylphosphonate + PPi + H+  (cytosol)
   Genes: pit:PIN17_A0659

3. (2-Aminoethyl)phosphonate:pyruvate aminotransferase (rxn02900_c), EC 2.6.1.37
   Ciliatine + Pyruvate ⇌ Phosphonoacetaldehyde + L-Alanine  (cytosol)
   Genes: fsm:CCS41_00905

Genes: smaz:LH19_15825, pit:PIN17_A0659, fsm:CCS41_00905